One subsystem of Leptolyngbya_sp.O-77 (paromita98/RECONSTRUCTION-OF-GENOME-SCALE-METABOLIC-MODEL), a genome-scale metabolic model of an organism or community that the file does not name: 4 reactions and 4 genes.

1. L-arginine:pyruvate aminotransferase, EC 2.6.1.84
   Pyruvate + L-Arginine ⇌ L-Alanine + 2-Oxo-5-guanidinopentanoate  (cytosol)
   Genes: NZ_AP017367_1_1030362_1029211
   KEGG R08197; MetaNetX MNXR96038

2. 2-oxo-5-Guanidinopentanoate carboxy-lyase, EC 4.1.1.75
   H+ + 2-Oxo-5-guanidinopentanoate → CO2 + 4-Guanidinobutanal  (cytosol)
   KEGG R03178; MetaNetX MNXR102132

3. 4-Guanidinobutanal:NAD+ 1-oxidoreductase, EC 1.2.1.54
   H2O + NAD + 4-Guanidinobutanal ⇌ 2 H+ + NADH + 4-Guanidinobutanoate  (cytosol)
   Genes: NZ_AP017367_1_3377048_3378463 or NZ_AP017367_1_834829_833447
   KEGG R03177; MetaNetX MNXR100083

4. 4-Guanidinobutanoate amidinohydrolase, EC 3.5.3.7
   H2O + 4-Guanidinobutanoate → Urea + GABA  (cytosol)
   Genes: NZ_AP017367_1_5471301_5470387
   KEGG R01990; MetaNetX MNXR100467

Genes: NZ_AP017367_1_5471301_5470387, NZ_AP017367_1_3377048_3378463, NZ_AP017367_1_834829_833447, NZ_AP017367_1_1030362_1029211

Subsystem: L-arginine degradation IX (arginine:pyruvate transaminase pathway)